The Consensus Genome-Scale Metabolic Model of Yeast (hongzhonglu/digital_cell_course): Nitrogen metabolism
Organism: Saccharomyces cerevisiae S288C
4 reactions and 1 gene.

1. bicarbonate formation
   CO2 + H2O ⇌ bicarbonate + H+  (mitochondrion)

2. bicarbonate formation
   CO2 + H2O ⇌ bicarbonate + H+  (nucleus)

3. bicarbonate formation
   CO2 + H2O ⇌ bicarbonate + H+  (cytoplasm)
   Genes: NCE103

4. bicarbonate formation
   CO2 + H2O ⇌ bicarbonate + H+  (extracellular)